A KEGG organism pathway
Organism: Neisseria meningitidis alpha710 (serogroup B) (Prokaryotes > Bacteria > Betaproteobacteria > Neisseria)
Genes are placed on KEGG's reference pathway by orthology. The organism may not use every step.

## Genes
- NMBB_0945: putative single-stranded-DNA-specific exonuclease [K07462; EC 3.1.-.-]
- NMBB_1092: single-stranded binding protein [K03111]
- NMBB_0495: DNA repair protein (recombination protein o) [K03584]
- NMBB_1323: putative recombination protein [K06187]
- NMBB_1605: RecA protein [K03553]
- NMBB_2271: DNA polymerase I [K02335; EC 2.7.7.7]
- NMBB_0289: Holliday junction DNA helicase [K03550]
- NMBB_1330: putative Holliday junction DNA helicase [K03551; EC 5.6.2.4]
- NMBB_1571: crossover junction endodeoxyribonuclease [K01159; EC 3.1.21.10]
- recG (NMBB_2035): ATP-dependent DNA helicase RecG [K03655; EC 5.6.2.4]
- NMBB_0889: putative exodeoxyribonuclease V beta chain [K03582; EC 3.1.11.5]
- NMBB_1971: exodeoxyribonuclease V [K03583; EC 3.1.11.5]
- NMBB_1319: exodeoxyribonuclease V alpha subunit [K03581; EC 3.1.11.5]
- NMBB_2088: putative DNA polymerase III, alpha subunit [K02337; EC 2.7.7.7]
- NMBB_2169: putative DNA polymerase III, beta subunit [K02338; EC 2.7.7.7]
- NMBB_1603: DNA polymerase III tau and gamma chains [K02343; EC 2.7.7.7]
- NMBB_0797: putative DNA polymerase III, delta subunit [K02340; EC 2.7.7.7]
- NMBB_0869: putative DNA polymerase III, delta' subunit [K02341; EC 2.7.7.7]
- dnaQ-1 (NMBB_1102): DNA polymerase III, epsilon subunit [K02342; EC 2.7.7.7]
- NMBB_1740: DNA polymerase III, epsilon chain [K02342; EC 2.7.7.7]
- NMBB_1797: DNA polymerase III chi subunit [K02339; EC 2.7.7.7]
- priA (NMBB_0601): priA; primosomal protein N' [K04066; EC 5.6.2.4]
- NMBB_1461: primosomal replication protein [K02686]

This pathway is Homologous recombination - Neisseria meningitidis alpha710 (serogroup B).
KEGG pathway nmp03440
Class: Genetic Information Processing > Replication and repair
